Exchange and demand reactions in Clostridium botulinum B str Eklund 17B NRP
Subsystem of EMBL GEMs Clostridium botulinum B str Eklund 17B NRP, a genome-scale metabolic model of Clostridium botulinum B str Eklund 17B NRP. It holds 162 reactions.

Boundary reactions, extracellular space, both ways: (S)-Propane-1,2-diol; D-Glucose; H2O; 1,3-Propanediol; 1,4-alpha-D-glucan; H+; 2 Hydroxymethyl phenol; 2-Phosphoglycolate; L-Leucine; 3-Methylbutanoic acid; 4-Hydroxybenzaldehyde; 4-Hydroxybenzoate; L-Alanine; Chloride; L-alanine-D-glutamate-meso-2,6-diaminoheptanedioate-D-alanine; 5-Methylthio-D-ribose; Dextrin; L Arabinitol; Acetoacetate; Acetaldehyde; N-Acetyl-D-glucosamine; Acetate; Choline; Phosphate; Riboflavin; Adenosine; Ammonium; Adenine; L-Malate; D-Alanyl-D-alanine; L-Cysteine; D-Alanine; Glycine; L-Serine; L-Threonine; L-Arginine; Cys-Gly; Maltose; Maltotriose; N-Acetyl-D-glucosamine(anhydrous)N-Acetylmuramic acid; D Arabinose; Fe3+; Arbutin; L-Lysine; L-Ascorbate; Potassium; L-Proline; Cellobiose; Methanol; Alpha Methyl D glucoside; Beta Methylglucoside; Butyrate (n-C4:0); Benzaldehyde; Benzoate; Calcium; 1,5-Diaminopentane; Citrate; Magnesium; Mn2+; Co2+; Zinc; Succinate; Formate; CO2; Coenzyme A; Cytosine; Cu2+; O2; L-Glutamate; Cytidine; Deoxyadenosine; Deoxycytidine; D-Lactate; Deoxyribose; D-Serine; Deoxyuridine; Ethanolamine; Ethanol; H2; D-Fructose 6-phosphate; Formaldehyde; Fe2+; Folate; D-Fructose; Fumarate; Sn-Glycero-3-phosphocholine; Sn-Glycero-3-phospho-1-inositol; Glycerophosphoserine; D-Glucose 6-phosphate; D-Galactose; Galactitol; D-Glucosamine 6-phosphate; D-Gluconate; D Gluconate; D-Glucuronate; Glycerol 3-phosphate; Glycine betaine; Glycerol; 4-Amino-4-deoxy-L-arabinose modified core oligosaccharide lipid A (G. metallireducens, variant 1); Guanine; Hydrogen sulfide; Protoheme; L-Histidine; Hydroquinone; Hypoxanthine; Taurine; Indole 3 acetaldehyde; L-Isoleucine; Myo-Inositol; L-Lactate; D-Mannose 6-phosphate; D-Mannose; Two linked disacharide pentapeptide murein units (uncrosslinked, middle of chain); Two disacharide linked murein units, pentapeptide crosslinked tetrapeptide (A2pm->D-ala) (middle of chain); Two disacharide linked murein units, pentapeptide corsslinked tripeptide (A2pm->A2pm) (middle of chain); Three linked disacharide pentapeptide murein units (uncrosslinked, middle of chain); Three disacharide linked murein units (pentapeptide crosslinked tetrapeptide (A2pm->D-ala) tetrapeptide corsslinked tetrapeptide (A2pm->D-ala)) (middle of chain); Two disacharide linked murein units, tetrapeptide corsslinked tetrapeptide (A2pm->D-ala) (middle of chain); Three disacharide linked murein units (tetrapeptide crosslinked tetrapeptide (A2pm->D-ala) & tetrapeptide corsslinked tetrapeptide (A2pm->D-ala)) (middle of chain); Two linked disacharide pentapeptide and tetrapeptide murein units (uncrosslinked, middle of chain); Two linked disacharide tetrapeptide murein units (uncrosslinked, middle of chain); Two linked disacharide tetrapeptide and tripeptide murein units (uncrosslinked, middle of chain); Two linked disacharide pentapeptide and tripeptide murein units (uncrosslinked, middle of chain); L-Methionine; Molybdate; Undecaprenyl-diphospho-N-acetylmuramoyl-(N-acetylglucosamine)-L-ala-D-glu-meso-2,6-diaminopimeloyl-D-ala-D-ala; Undecaprenyl diphosphate; Nitrogen; Nicotinate; Nitrite; Nitrate; Nitric oxide; Uridine; (O16 antigen)x4 core oligosaccharide lipid A; (R)-Pantothenate; Propionate (n-C3:0); Pullulan (n=1200 repeat units, alpha-1,4 and alph-1,6 bounds); Pyruvate; Sulfate; L-Tryptophan; L-Valine; Raffinose; Spermidine; D-Ribose; Salicin; D-Sorbitol; Sulfur; Sucrose; Thymidine; Thymine.
Boundary reactions, extracellular space, both ways: Toluene; Trehalose; Undecaprenyl phosphate; Uracil; Xanthine; D-Xylose.
Boundary reactions, cytosol, leaves the system: 4-Hydroxy-benzyl alcohol; 5'-deoxyribose; Lipoate (protein bound); Molybdate; (2R,4S)-2-methyl-2,3,3,4-tetrahydroxytetrahydrofuran; Siroheme.